tRNA charging in an organism or community that the file does not name
Subsystem of iEC55989_1330 (pascalaldo/bigg_models_data), a genome-scale metabolic model of an organism or community that the file does not name. It holds 22 reactions and 23 genes.
The model file names no subsystems; reactions are grouped by the subsystem or pathway that their identifiers have in BiGG, VMH, KEGG or MetaCyc, so a group may be only a fragment of its pathway.

reaction | equation | compartment | EC | gene rule | PMID
ALATRS: Alanyl-tRNA synthetase | L-Alanine + ATP + tRNA(Ala) → L-Alanyl-tRNA(Ala) + AMP + Diphosphate | cytosol | 6.1.1.7 | EC55989_2959 | -
ARGTRS: Arginyl-tRNA synthetase | L-Arginine + ATP + tRNA(Arg) → AMP + L-Arginyl-tRNA(Arg) + Diphosphate | cytosol | 6.1.1.19 | EC55989_2055 | -
ASNTRS: Asparaginyl-tRNA synthetase | L-Asparagine + ATP + tRNA(Asn) → AMP + L-Asparaginyl-tRNA(Asn) + Diphosphate | cytosol | 6.1.1.22 | EC55989_0979 | -
ASPTRS: Aspartyl-tRNA synthetase | L-Aspartate + ATP + tRNA(Asp) → AMP + L-Aspartyl-tRNA(Asp) + Diphosphate | cytosol | 6.1.1.12, 6.1.1.23 | EC55989_2045 | -
CYSTRS: Cysteinyl-tRNA synthetase | ATP + L-Cysteine + tRNA(Cys) → AMP + L-Cysteinyl-tRNA(Cys) + Diphosphate | cytosol | 6.1.1.15, 6.1.1.16 | EC55989_0540 | -
GLNTRS: Glutaminyl-tRNA synthetase | ATP + L-Glutamine + tRNA(Gln) → AMP + L-Glutaminyl-tRNA(Gln) + Diphosphate | cytosol | 6.1.1.18 | EC55989_0666 | -
GLYTRS: Glycyl-tRNA synthetase | ATP + Glycine + tRNA(Gly) → AMP + Glycyl-tRNA(Gly) + Diphosphate | cytosol | 6.1.1.14 | EC55989_4013 and EC55989_4014 | -
HISTRS: Histidyl-tRNA synthetase | ATP + L-Histidine + tRNA(His) → AMP + L-Histidyl-tRNA(His) + Diphosphate | cytosol | 6.1.1.21 | EC55989_2799 | -
ILETRS: Isoleucyl-tRNA synthetase | ATP + L-Isoleucine + tRNA(Ile) → AMP + L-Isoleucyl-tRNA(Ile) + Diphosphate | cytosol | 6.1.1.5 | EC55989_0025 | -
LEUTRS: Leucyl-tRNA synthetase | ATP + L-Leucine + tRNA(Leu) → AMP + L-Leucyl-tRNA(Leu) + Diphosphate | cytosol | 6.1.1.4 | EC55989_0634 | -
LYSTRS: Lysyl-tRNA synthetase | ATP + L-Lysine + tRNA(Lys) → AMP + L-Lysine-tRNA (Lys) + Diphosphate | cytosol | 6.1.1.6 | EC55989_3176 | -
METTRS: Methionyl-tRNA synthetase | ATP + L-Methionine + tRNA(Met) → AMP + L-Methionyl-tRNA (Met) + Diphosphate | cytosol | 6.1.1.10 | EC55989_2369 | -
FMETTRS: Methionyl-tRNA formyltransferase | 10-Formyltetrahydrofolate + L-Methionyl-tRNA (Met) → N-Formylmethionyl-tRNA + H+ + 5,6,7,8-Tetrahydrofolate | cytosol | 2.1.2.9 | EC55989_3704 | -
PHETRS: Phenylalanyl-tRNA synthetase | ATP + L-Phenylalanine + tRNA(Phe) → AMP + L-Phenylalanyl-tRNA(Phe) + Diphosphate | cytosol | 6.1.1.20 | EC55989_1881 and EC55989_1882 | -
PROTRS: Prolyl-tRNA synthetase | ATP + L-Proline + tRNA(Pro) → AMP + Diphosphate + L-Prolyl-tRNA(Pro) | cytosol | 6.1.1.15 | EC55989_0192 | -
SERTRS: Seryl-tRNA synthetase | ATP + L-Serine + tRNA(Ser) → AMP + Diphosphate + L-Seryl-tRNA(Ser) | cytosol | 6.1.1.11 | EC55989_0938 | -
SERTRS2: Seryl-tRNA synthetase (selenocystein) | ATP + L-Serine + tRNA(SeCys) → AMP + Diphosphate + L-Seryl-tRNA(Sec) | cytosol | 6.1.1.11 | EC55989_0938 | -
SELCYSS: selenocysteine synthase | Selenophosphate + L-Seryl-tRNA(Sec) → H+ + Phosphate + L-Selenocysteinyl-tRNA(Sec) | cytosol | 2.9.1.1 | EC55989_4049 | -
THRTRS: Threonyl-tRNA synthetase | ATP + L-Threonine + tRNA(Thr) → AMP + Diphosphate + L-Threonyl-tRNA(Thr) | cytosol | 6.1.1.3 | EC55989_1886 | -
TRPTRS: Tryptophanyl-tRNA synthetase | ATP + tRNA(Trp) + L-Tryptophan → AMP + Diphosphate + L-Tryptophanyl-tRNA(Trp) | cytosol | 6.1.1.2 | EC55989_3789 | -
TYRTRS: tyrosyl-tRNA synthetase | ATP + tRNA(Tyr) + L-Tyrosine → AMP + Diphosphate + L-Tyrosyl-tRNA(Tyr) | cytosol | 6.1.1.1 | EC55989_1805 | -
VALTRS: Valyl-tRNA synthetase | ATP + tRNA(Val) + L-Valine → AMP + Diphosphate + L-Valyl-tRNA(Val) | cytosol | 6.1.1.9 | EC55989_4816 | -

Genes: EC55989_2959, EC55989_2055, EC55989_0979, EC55989_2045, EC55989_0540, EC55989_3704, EC55989_0666, EC55989_4013, EC55989_4014, EC55989_2799, EC55989_0025, EC55989_0634, EC55989_3176, EC55989_2369, EC55989_1881, EC55989_1882, EC55989_0192, EC55989_4049, EC55989_0938, EC55989_1886, EC55989_3789, EC55989_1805, EC55989_4816